Naphthalene degradation in Secundilactobacillus collinoides
Subsystem of Lactobacillus collinoides strain 237 (Tjmoutinho/Lactobacillus), a genome-scale metabolic model of Secundilactobacillus collinoides. It holds 7 reactions and 11 genes.
The model file names no subsystems; reactions are grouped by the subsystem or pathway that their identifiers have in BiGG, VMH, KEGG or MetaCyc, so a group may be only a fragment of its pathway.

- H2O + NAD + 3-Methylsalicylaldehyde ⇌ NADH + 2 H+ + 3-Methylsalicylate in the cytosol. rxn04723 (EC 1.2.1.-), encoded by 33960_._6_._peg_._207.
- NAD + (2-Naphthyl)methanol ⇌ NADH + H+ + 2-Naphthaldehyde in the cytosol. (2-naphthyl)methanol:NAD+ oxidoreductase (EC 1.1.1.1), encoded by 33960_._6_._peg_._1540 or 33960_._6_._peg_._2033 or 33960_._6_._peg_._2376 or 33960_._6_._peg_._2900 or 33960_._6_._peg_._3280 or 33960_._6_._peg_._3580 or 33960_._6_._peg_._3616 or 33960_._6_._peg_._3617 or 33960_._6_._peg_._655 or 33960_._6_._peg_._675.
- H2O + NAD + 2-Naphthaldehyde ⇌ NADH + 2 H+ + 2-Naphthoic acid in the cytosol. rxn04737 (EC 1.2.1.-), encoded by 33960_._6_._peg_._207.
- H2O + NAD + Salicylaldehyde ⇌ NADH + 2 H+ + SALC in the cytosol. salicylaldehyde:NAD+ oxidoreductase (EC 1.2.1.-, 1.2.1.65), encoded by 33960_._6_._peg_._207.
- NAD + 1-Naphthalenemethanol ⇌ NADH + H+ + 1-Naphthaldehyde in the cytosol. 1-hydroxymethylnaphthalene:NAD+ oxidoreductase (EC 1.1.1.1), encoded by 33960_._6_._peg_._1540 or 33960_._6_._peg_._2033 or 33960_._6_._peg_._2376 or 33960_._6_._peg_._2900 or 33960_._6_._peg_._3280 or 33960_._6_._peg_._3580 or 33960_._6_._peg_._3616 or 33960_._6_._peg_._3617 or 33960_._6_._peg_._655 or 33960_._6_._peg_._675.
- H2O + NAD + 1-Naphthaldehyde ⇌ NADH + 2 H+ + 1-Naphthoic acid in the cytosol. rxn04727 (EC 1.2.1.-), encoded by 33960_._6_._peg_._207.
- H2O + NAD + 4-Hydroxymethylsalicylaldehyde ⇌ NADH + 2 H+ + 4-Hydroxymethylsalicylate in the cytosol. rxn04744 (EC 1.2.1.-), encoded by 33960_._6_._peg_._207.

Genes: 33960_._6_._peg_._207, 33960_._6_._peg_._1540, 33960_._6_._peg_._2033, 33960_._6_._peg_._2376, 33960_._6_._peg_._2900, 33960_._6_._peg_._3280, 33960_._6_._peg_._3580, 33960_._6_._peg_._3616, 33960_._6_._peg_._3617, 33960_._6_._peg_._655, 33960_._6_._peg_._675